Exchange/demand reaction in Akkermansia sp KLE1797
Subsystem of AGORA2 Akkermansia sp KLE1797, a genome-scale metabolic model of Akkermansia sp KLE1797, version 2.01. It holds 96 reactions and 96 genes.

- ATP + H2O → ADP + H+ + phosphate in the cytosol. Demand for ATP, Cytosolic, no gene assigned.
- → DNA replication in the cytosol. DNA replication, encoded by unknown gene and HMPREF3038_RS06840 and HMPREF3038_RS08750 and HMPREF3038_RS06245 and HMPREF3038_RS02340 and HMPREF3038_RS05760 and unknown gene and HMPREF3038_RS00815 and unknown gene and HMPREF3038_RS08090 and unknown gene and HMPREF3038_RS13450 and unknown gene and HMPREF3038_RS00820 and unknown genes and HMPREF3038_RS12600 and HMPREF3038_RS11515 and unknown genes and HMPREF3038_RS01110 and HMPREF3038_RS08700 and HMPREF3038_RS08070.
- → Protein biosynthesis in the cytosol. Protein biosynthesis, encoded by HMPREF3038_RS11975 and HMPREF3038_RS04980 and unknown gene and HMPREF3038_RS05910 and HMPREF3038_RS05485 and HMPREF3038_RS04650 and HMPREF3038_RS10600 and HMPREF3038_RS09930 and HMPREF3038_RS03780 and HMPREF3038_RS04975 and HMPREF3038_RS04950 and HMPREF3038_RS04620 and HMPREF3038_RS12255 and unknown gene and HMPREF3038_RS04665 and HMPREF3038_RS04640 and HMPREF3038_RS04310 and HMPREF3038_RS04585 and HMPREF3038_RS03600 and HMPREF3038_RS07985 and HMPREF3038_RS11970 and HMPREF3038_RS04455 and HMPREF3038_RS11790 and HMPREF3038_RS08365 and HMPREF3038_RS04960 and HMPREF3038_RS10485 and HMPREF3038_RS01525 and HMPREF3038_RS00485 and HMPREF3038_RS04600 and HMPREF3038_RS04595 and HMPREF3038_RS07185 and HMPREF3038_RS03270 and HMPREF3038_RS00495 and HMPREF3038_RS00490 and HMPREF3038_RS12065 and HMPREF3038_RS04635 and HMPREF3038_RS05190 and HMPREF3038_RS03785 and HMPREF3038_RS04610 and HMPREF3038_RS06175 and HMPREF3038_RS07450 and HMPREF3038_RS04605 and HMPREF3038_RS02265 and HMPREF3038_RS02805 and HMPREF3038_RS08925 and HMPREF3038_RS12670 and HMPREF3038_RS03910 and HMPREF3038_RS04970 and HMPREF3038_RS12125 and HMPREF3038_RS08325 and HMPREF3038_RS06940 and HMPREF3038_RS03605 and HMPREF3038_RS09810 and HMPREF3038_RS04645 and HMPREF3038_RS04955 and HMPREF3038_RS02800 and HMPREF3038_RS06275 and HMPREF3038_RS10480 and HMPREF3038_RS11140 and HMPREF3038_RS04670 and unknown gene and HMPREF3038_RS02260 and HMPREF3038_RS04630 and HMPREF3038_RS01445 and HMPREF3038_RS04615 and HMPREF3038_RS12130 and HMPREF3038_RS09890 and HMPREF3038_RS04965 and HMPREF3038_RS07195 and unknown gene and HMPREF3038_RS04480 and HMPREF3038_RS03110 and HMPREF3038_RS07080 and HMPREF3038_RS02920 and HMPREF3038_RS07190 and HMPREF3038_RS04655 and HMPREF3038_RS07445.
- → RNA transcription in the cytosol. RNA transcription, encoded by HMPREF3038_RS05095 and unknown gene and HMPREF3038_RS03115 and HMPREF3038_RS08255 and HMPREF3038_RS00500 and HMPREF3038_RS00505 and unknown gene and HMPREF3038_RS09615 and HMPREF3038_RS13445 and HMPREF3038_RS02335 and unknown genes and HMPREF3038_RS01020.
Boundary reactions, cytosol, leaves the system: 4-Hydroxy-benzyl alcohol; KDO(2)-lipid IV(A) with laurate.
Boundary reactions, cytosol, both ways: 4,5-dihydroxy-2,3-pentanedione; Produced biomass.
Boundary reactions, extracellular space, both ways: meso-2,6-Diaminoheptanedioate; 4-Aminobutanoate; Acetate; Acetaldehyde; N-acetyl-D-glucosamine; Adenine; L-alanyl-L-aspartate; L-alanyl-L-glutamine; L-alanyl-L-glutamate; L-alanylglycine; L-alanyl-L-histidine; L-alanyl-L-leucine; L-alanyl-L-threonine; D-Arabinose; Arbutin; L-asparagine; benzoate; Benzamide; calcium(2+); Cob(I)alamin; Cadmium; L-cysteinylglycine; Chloride; Carbon dioxide; Co2+; chromate; Cu2+; Ethanol; Fe2+; Fe3+; Folate; Formate; D-Fructose; galactitol; D-Galacturonate; D-Glucosamine; D-glucose; D-glucuronate; L-glutamate; Glycyl-L-asparagine; Glycyl-L-aspartate; Glycerol; Gly-Cys; Glycyl-L-glutamine; Glycyl-L-glutamate; Glycylleucine; Glycyl-L-methionine; Glycylphenylalanine; Glycylproline; Glycyl-L-tyrosine; Guanosine; proton; Water; Hg2+; Indole; potassium; D-lactate; L-leucine; Maltose; D-Mannose; L-methionyl-L-alanine; magnesium; Mn2+; D-Mannitol; Ammonium; O2; octadecanoate (n-C18:0); Lead; L-phenylalanine; Protoheme; hydrogenphosphate; Propionate; Diphosphate; Riboflavin; Salicin; D-glucitol; L-serine; Siroheme; sulfate; Spermidine; Succinate; Sucrose; L-threonine; Thymidine; Trehalose; tetradecanoate (n-C14:0); L-tyrosine; Zinc.

Genes: HMPREF3038_RS06840, HMPREF3038_RS08750, HMPREF3038_RS06245, HMPREF3038_RS02340, HMPREF3038_RS05760, HMPREF3038_RS00815, HMPREF3038_RS08090, HMPREF3038_RS13450, HMPREF3038_RS00820, HMPREF3038_RS12600, HMPREF3038_RS11515, HMPREF3038_RS01110, HMPREF3038_RS08700, HMPREF3038_RS08070, HMPREF3038_RS11975, HMPREF3038_RS04980, HMPREF3038_RS05910, HMPREF3038_RS05485, HMPREF3038_RS04650, HMPREF3038_RS10600, HMPREF3038_RS09930, HMPREF3038_RS03780, HMPREF3038_RS04975, HMPREF3038_RS04950, HMPREF3038_RS04620, HMPREF3038_RS12255, HMPREF3038_RS04665, HMPREF3038_RS04640, HMPREF3038_RS04310, HMPREF3038_RS04585, HMPREF3038_RS03600, HMPREF3038_RS07985, HMPREF3038_RS11970, HMPREF3038_RS04455, HMPREF3038_RS11790, HMPREF3038_RS08365, HMPREF3038_RS04960, HMPREF3038_RS10485, HMPREF3038_RS01525, HMPREF3038_RS00485, HMPREF3038_RS04600, HMPREF3038_RS04595, HMPREF3038_RS07185, HMPREF3038_RS03270, HMPREF3038_RS00495, HMPREF3038_RS00490, HMPREF3038_RS12065, HMPREF3038_RS04635, HMPREF3038_RS05190, HMPREF3038_RS03785, HMPREF3038_RS04610, HMPREF3038_RS06175, HMPREF3038_RS07450, HMPREF3038_RS04605, HMPREF3038_RS02265, HMPREF3038_RS02805, HMPREF3038_RS08925, HMPREF3038_RS12670, HMPREF3038_RS03910, HMPREF3038_RS04970, HMPREF3038_RS12125, HMPREF3038_RS08325, HMPREF3038_RS06940, HMPREF3038_RS03605, HMPREF3038_RS09810, HMPREF3038_RS04645, HMPREF3038_RS04955, HMPREF3038_RS02800, HMPREF3038_RS06275, HMPREF3038_RS10480, HMPREF3038_RS11140, HMPREF3038_RS04670, HMPREF3038_RS02260, HMPREF3038_RS04630, HMPREF3038_RS01445, HMPREF3038_RS04615, HMPREF3038_RS12130, HMPREF3038_RS09890, HMPREF3038_RS04965, HMPREF3038_RS07195, HMPREF3038_RS04480, HMPREF3038_RS03110, HMPREF3038_RS07080, HMPREF3038_RS02920, HMPREF3038_RS07190, HMPREF3038_RS04655, HMPREF3038_RS07445, HMPREF3038_RS05095, HMPREF3038_RS03115, HMPREF3038_RS08255, HMPREF3038_RS00500, HMPREF3038_RS00505, HMPREF3038_RS09615, HMPREF3038_RS13445, HMPREF3038_RS02335, HMPREF3038_RS01020